De Novo Triacylglycerol Biosynthesis TG(10:0/i-15:0/i-20:0) (SMP0105174, PW106215)

Organism: Rattus norvegicus
Category: Metabolic

Description
A triglyceride (TG, triacylglycerol, TAG, or triacylglyceride) is an ester derived from glycerol and three fatty acids. Triglycerides are the main constituents of body fat in humans and other animals, as well as vegetable fat. They are also present in the blood to enable the bidirectional transference of adipose fat and blood glucose from the liver, and are a major component of human skin oils (Wikipedia). De novo biosynthesis of triglycerides is also known as the phosphatidic acid pathway, and it is mainly associated with the liver and adipose tissue. All membrane-localized enzymes are coloured dark green in the image. First, dihydroxyacetone phosphate (or glycerone phosphate) from glycolysis is used by the cytosolic enzyme glycerol-3-phosphate dehydrogenase [NAD(+)] to synthesize sn-glycerol 3-phosphate. Second, the mitochondrial outer membrane enzyme glycerol-3-phosphate acyltransferase esterifies an acyl-group to the sn-1 position of sn-glycerol 3-phosphate to form 1-acyl-sn-glycerol 3-phosphate (lysophosphatidic acid or LPA). The next three steps are localized to the endoplasmic reticulum membrane. The enzyme 1-acyl-sn-glycerol-3-phosphate acyltransferase converts LPA into phosphatidic acid (1,2-diacyl-sn-glycerol 3-phosphate) by esterifying an acyl-group to the sn-2 position of the glycerol backbone. Next, magnesium-dependent phosphatidate phosphatase catalyzes the conversion of phosphatidic acid into diacylglycerol. Last, the enzyme diacylglycerol O-acyltransferase synthesizes triacylglycerol from diacylglycerol and a fatty acyl-CoA.

Reactions and transport
1. NADH + Dihydroxyacetone phosphate + Hydrogen Ion => NAD + Glycerol 3-phosphate; catalyst: Glycerol-3-phosphate dehydrogenase [NAD(+)], cytoplasmic (Gpd1l)
2. Decanoyl-CoA + Glycerol 3-phosphate => Coenzyme A + LPA(10:0/0:0); catalyst: Glycerol-3-phosphate acyltransferase 2, mitochondrial (Gpat2)
3. Transport: LPA(10:0/0:0) [Mitochondrial Outer Membrane] => LPA(10:0/0:0) [Endoplasmic Reticulum Membrane]
4. Isopentadecanoyl-CoA + LPA(10:0/0:0) => Coenzyme A + PA(10:0/i-15:0); catalyst: 1-acylglycerol-3-phosphate O-acyltransferase 1
5. Water + PA(10:0/i-15:0) => DG(10:0/i-15:0/0:0) + Phosphate; catalyst: Lipin 2
6. DG(10:0/i-15:0/0:0) + Isoeicosanoyl-CoA => Coenzyme A + TG(10:0/i-15:0/i-20:0); catalyst: Diacylglycerol O-acyltransferase (Dgat1)

Linked pathways
Glycolysis via Dihydroxyacetone phosphate

Proteins
Glycerol-3-phosphate dehydrogenase [NAD(+)] (Gpd1l, D3ZAP9); Glycerol-3-phosphate acyltransferase 2, mitochondrial (Gpat2, D3ZI76); 1-acylglycerol-3-phosphate O-acyltransferase 1; Lipin 2; Diacylglycerol O-acyltransferase 1 (Dgat1, Q9ERM3)

Metabolites
Coenzyme A; DG(10:0/i-15:0/0:0); Decanoyl-CoA; Dihydroxyacetone phosphate; Glycerol 3-phosphate; Hydrogen Ion; Isoeicosanoyl-CoA; Isopentadecanoyl-CoA; LPA(10:0/0:0); NAD; NADH; PA(10:0/i-15:0); Phosphate; TG(10:0/i-15:0/i-20:0); Water